Organism: Bos taurus
Category: Metabolic

Reactions:
1. NADH + Dihydroxyacetone phosphate + Hydrogen Ion => NAD + Glycerol 3-phosphate; enzyme: Glycerol-3-phosphate dehydrogenase [NAD(+)], cytoplasmic (GPD1)
2. Glycerol 3-phosphate + cis-Vaccenoyl-CoA => Coenzyme A + LPA(18:1(11Z)/0:0); enzyme: Dihydroxyacetone phosphate acyltransferase (GNPAT)
3. Transport: LPA(18:1(11Z)/0:0) [Mitochondrial Outer Membrane] => LPA(18:1(11Z)/0:0) [Endoplasmic Reticulum Membrane]
4. Gondoyl-CoA + LPA(18:1(11Z)/0:0) => Coenzyme A + PA(18:1(11Z)/20:1(11Z)); enzyme: 1-acyl-sn-glycerol-3-phosphate acyltransferase alpha (AGPAT1)
5. Water + PA(18:1(11Z)/20:1(11Z)) => DG(18:1(11Z)/20:1(11Z)/0:0) + Phosphate; enzyme: Lipin 1 (LPIN1)
6. DG(18:1(11Z)/20:1(11Z)/0:0) + Eicosapentaenoyl-CoA => Coenzyme A + TG(18:1(11Z)/20:1(11Z)/20:5(5Z,8Z,11Z,14Z,17Z)); enzyme: Diacylglycerol O-acyltransferase 1 (DGAT1)

Linked pathways:
Glycolysis via Dihydroxyacetone phosphate

Proteins:
Glycerol-3-phosphate dehydrogenase [NAD(+)], cytoplasmic (GPD1, Q5EA88); Dihydroxyacetone phosphate acyltransferase (GNPAT, A4IF87); Lipin 1 (LPIN1, E1BPE8); Diacylglycerol O-acyltransferase 1 (DGAT1, Q8MK44); 1-acyl-sn-glycerol-3-phosphate acyltransferase alpha (AGPAT1, Q95JH2)

Metabolites:
Coenzyme A; DG(18:1(11Z)/20:1(11Z)/0:0); Dihydroxyacetone phosphate; Eicosapentaenoyl-CoA; Glycerol 3-phosphate; Gondoyl-CoA; Hydrogen Ion; LPA(18:1(11Z)/0:0); NAD; NADH; PA(18:1(11Z)/20:1(11Z)); Phosphate; TG(18:1(11Z)/20:1(11Z)/20:5(5Z,8Z,11Z,14Z,17Z)); Water; cis-Vaccenoyl-CoA

Summary:
A triglyceride (TG, triacylglycerol, TAG, or triacylglyceride) is an ester derived from glycerol and three fatty acids. Triglycerides are the main constituents of body fat in humans and other animals, as well as vegetable fat. They are also present in the blood to enable the bidirectional transference of adipose fat and blood glucose from the liver, and are a major component of human skin oils (Wikipedia). De novo biosynthesis of triglycerides is also known as the phosphatidic acid pathway, and it is mainly associated with the liver and adipose tissue. All membrane-localized enzymes are coloured dark green in the image. First, dihydroxyacetone phosphate (or glycerone phosphate) from glycolysis is used by the cytosolic enzyme glycerol-3-phosphate dehydrogenase [NAD(+)] to synthesize sn-glycerol 3-phosphate. Second, the mitochondrial outer membrane enzyme glycerol-3-phosphate acyltransferase esterifies an acyl-group to the sn-1 position of sn-glycerol 3-phosphate to form 1-acyl-sn-glycerol 3-phosphate (lysophosphatidic acid or LPA). The next three steps are localized to the endoplasmic reticulum membrane. The enzyme 1-acyl-sn-glycerol-3-phosphate acyltransferase converts LPA into phosphatidic acid (1,2-diacyl-sn-glycerol 3-phosphate) by esterifying an acyl-group to the sn-2 position of the glycerol backbone. Next, magnesium-dependent phosphatidate phosphatase catalyzes the conversion of phosphatidic acid into diacylglycerol. Last, the enzyme diacylglycerol O-acyltransferase synthesizes triacylglycerol from diacylglycerol and a fatty acyl-CoA.

Pathway: De Novo Triacylglycerol Biosynthesis TG(18:1(11Z)/20:1(11Z)/20:5(5Z,8Z,11Z,14Z,17Z)) (SMP0074996, PW076012)